2702.95 (emmamglass/bacterialvaginosis_interactions): Chlorocyclohexane and chlorobenzene degradation
Organism: Gardnerella vaginalis
6 reactions and 2 genes.
The model file names no subsystems; reactions are grouped by the subsystem or pathway that their identifiers have in BiGG, VMH, KEGG or MetaCyc, so a group may be only a fragment of its pathway.
Gene identifiers with a prefix, such as ton:TON_1169, appear to be sequence matches in KEGG and can belong to other species.

reaction | equation | compartment | EC | gene rule | PMID
Chloroacetic acid halidohydrolase | Chloroacetic acid + H2O <=> Cl- + Glycolate + H+ | cytosol | 3.8.1.2, 3.8.1.3 | ton:TON_1169 | -
4-carboxymethylenebut-2-en-4-olide lactonohydrolase | trans-4-Carboxymethylenebut-2-en-4-olide + H2O <=> Maleylacetate + H+ | cytosol | 3.1.1.45 | llu:AKJ09_01258 | -
4-Carboxymethylenebut-2-en-4-olide lactonohydrolase | 4-Carboxymethylenebut-2-en-4-olide + H2O <=> H+ + Maleylacetate | cytosol | 3.1.1.45 | llu:AKJ09_01258 | -
4-carboxymethylenebut-2-en-4-olide lactonohydrolase | 2,5-Dichloro-carboxymethylenebut-2-en-4-olide + H2O => 2,5-Dichloro-4-oxohex-2-enedioate + H+ | cytosol | 3.1.1.45 | llu:AKJ09_01258 | -
2,3,5-trichlorodienelactone lactonohydrolase | 2,3,5-Trichlorodienelactone + H2O => 2,3,5-Trichloromaleylacetate + H+ | cytosol | 3.1.1.45 | llu:AKJ09_01258 | -
Protoanemonin lactonohydrolase | Protoanemonin + H2O <=> cis-Acetylacrylate + H+ | cytosol | 3.1.1.45 | llu:AKJ09_01258 | -